Cardiolipin Biosynthesis CL(i-14:0/i-16:0/a-17:0/18:0) (PW603660)

Organism: Bos taurus
Category: Metabolic
Propagated by homology from PW464129

Description
Cardiolipin (CL) is an important component of the inner mitochondrial membrane where it constitutes about 20% of the total lipid composition. It is essential for the optimal function of numerous enzymes that are involved in mitochondrial energy metabolism (Wikipedia). Cardiolipin biosynthesis occurs mainly in the mitochondria, but there also exists an alternative synthesis route for CDP-diacylglycerol that takes place in the endoplasmic reticulum. This second route may supplement this pathway. All membrane-localized enzymes are coloured dark green in the image. First, dihydroxyacetone phosphate (or glycerone phosphate) from glycolysis is used by the cytosolic enzyme glycerol-3-phosphate dehydrogenase [NAD(+)] to synthesize sn-glycerol 3-phosphate. Second, the mitochondrial outer membrane enzyme glycerol-3-phosphate acyltransferase esterifies an acyl-group to the sn-1 position of sn-glycerol 3-phosphate to form 1-acyl-sn-glycerol 3-phosphate (lysophosphatidic acid or LPA). Third, the enzyme 1-acyl-sn-glycerol-3-phosphate acyltransferase converts LPA into phosphatidic acid (PA or 1,2-diacyl-sn-glycerol 3-phosphate) by esterifying an acyl-group to the sn-2 position of the glycerol backbone. PA is then transferred to the inner mitochondrial membrane to continue cardiolipin synthesis. Fourth, magnesium-dependent phosphatidate cytidylyltransferase catalyzes the conversion of PA into CDP-diacylglycerol. Fifth, CDP-diacylglycerol--glycerol-3-phosphate 3-phosphatidyltransferase synthesizes phosphatidylglycerophosphate (PGP). Sixth, phosphatidylglycerophosphatase and protein-tyrosine phosphatase dephosphorylates PGP to form phosphatidylglycerol (PG). Last, cardiolipin synthase catalyzes the synthesis of cardiolipin by transferring a phosphatidyl group from a second CDP-diacylglycerol to PG. It requires a divalent metal cation cofactor.

Proteins
Glycerol-3-phosphate dehydrogenase [NAD(+)], cytoplasmic (GPD1, Q5EA88); Glycerol-3-phosphate dehydrogenase [NAD(+)], cytoplasmic (GPD1, Q2HJE6); Phosphatidate cytidylyltransferase 2 (CDS2, A0JNC1); CDP-diacylglycerol--glycerol-3-phosphate 3-phosphatidyltransferase, mitochondrial (PGS1, Q2KJ28); Glycerol-3-phosphate acyltransferase; 1-Acyl-sn-glycerol-3-phosphate acyltransferase epsilon; Phosphatidylglycerophosphatase and protein-tyrosine phosphatase 1; Cardiolipin synthase

Genes in the diagram
GPAM, AGPAT4, PTPMT1, CRLS1

Metabolites
CDP-DG(i-14:0/i-16:0); Coenzyme A; Cytidine monophosphate; Cytidine triphosphate; Dihydroxyacetone phosphate; Glycerol 3-phosphate; Hydrogen Ion; Isohexadecanoyl-CoA; Isotetradecanoyl-CoA; LysoPA(i-14:0/0:0); NAD; NADH; PA(i-14:0/i-16:0); PG(16:0/16:0); PGP(i-14:0/i-16:0); Phosphate; Pyrophosphate; Water

Reactions among these elements
1. Dihydroxyacetone phosphate + NADH => Glycerol 3-phosphate + NAD; catalyst: Glycerol-3-phosphate dehydrogenase [NAD(+)], cytoplasmic (GPD1)
2. Isotetradecanoyl-CoA + Glycerol 3-phosphate => Coenzyme A + LysoPA(i-14:0/0:0); catalyst: Glycerol-3-phosphate acyltransferase
3. LysoPA(i-14:0/0:0) + Isohexadecanoyl-CoA => PA(i-14:0/i-16:0) + Coenzyme A; catalyst: 1-Acyl-sn-glycerol-3-phosphate acyltransferase epsilon
4. Cytidine triphosphate + PA(i-14:0/i-16:0) => Pyrophosphate + CDP-DG(i-14:0/i-16:0); catalyst: Phosphatidate cytidylyltransferase 2
5. CDP-DG(i-14:0/i-16:0) + Glycerol 3-phosphate => PGP(i-14:0/i-16:0) + Cytidine monophosphate; catalyst: CDP-diacylglycerol--glycerol-3-phosphate 3-phosphatidyltransferase, mitochondrial